Pathway: Carbon metabolism - Wolbachia endosymbiont of Litomosoides sigmodontis
KEGG pathway wel01200
Organism: Wolbachia endosymbiont of Litomosoides sigmodontis (Prokaryotes > Bacteria > Alphaproteobacteria > Wolbachia)
The steps and any description are KEGG's general ones. This genome's genes are matched to them by orthology.
Class: Pathway map

Carbon metabolism is the most basic aspect of life. This map presents an overall view of central carbon metabolism, where the number of carbons is shown for each compound denoted by a circle, excluding a cofactor (CoA, CoM, THF, or THMPT) that is replaced by an asterisk. The map contains carbon utilization pathways of glycolysis (map00010), pentose phosphate pathway (map00030), and citrate cycle (map00020), and six known carbon fixation pathways (map00710 and map00720) as well as some pathways of methane metabolism (map00680). The six carbon fixation pathways are: (1) reductive pentose phosphate cycle (Calvin cycle) in plants and cyanobacteria that perform oxygenic photosynthesis, (2) reductive citrate cycle in photosynthetic green sulfur bacteria and some chemolithoautotrophs, (3) 3-hydroxypropionate bi-cycle in photosynthetic green nonsulfur bacteria, two variants of 4-hydroxybutyrate pathways in Crenarchaeota called (4) hydroxypropionate-hydroxybutyrate cycle and (5) dicarboxylate-hydroxybutyrate cycle, and (6) reductive acetyl-CoA pathway in methanogenic bacteria.

Citrate cycle (TCA cycle, Krebs cycle) (module M00009, complete in this genome)
1. Acetyl-CoA + Oxaloacetate <=> Citrate. Citrate + CoA <=> Acetyl-CoA + H2O + Oxaloacetate (R00351, EC 2.3.3.1). Catalysed by citrate synthase: GOY07_03445.
2. Citrate => Isocitrate. Citrate <=> cis-Aconitate + H2O (R01325, EC 4.2.1.3). Catalysed by aconitate hydratase: acnA (GOY07_02305). Then: Isocitrate <=> cis-Aconitate + H2O (R01900, EC 4.2.1.3). Catalysed by aconitate hydratase: acnA. Alternatively: Citrate <=> Isocitrate (R01324, EC 4.2.1.3). Catalysed by aconitate hydratase: acnA.
3. Isocitrate => 2-Oxoglutarate. Isocitrate + NADP+ <=> Oxalosuccinate + NADPH + H+ (R01899, EC 1.1.1.42). Catalysed by isocitrate dehydrogenase: icd (GOY07_00640). Then: Oxalosuccinate <=> 2-Oxoglutarate + CO2 (R00268, EC 1.1.1.42). Catalysed by isocitrate dehydrogenase: icd. Alternatively: Isocitrate + NADP+ <=> 2-Oxoglutarate + CO2 + NADPH + H+ (R00267, EC 1.1.1.42). Catalysed by isocitrate dehydrogenase: icd.
4. 2-Oxoglutarate + Enzyme N6-(lipoyl)lysine => [Dihydrolipoyllysine-residue succinyltransferase] S-succinyldihydrolipoyllysine. 2-Oxoglutarate + Thiamin diphosphate <=> 3-Carboxy-1-hydroxypropyl-ThPP + CO2 (R00621, EC 1.2.4.2). Catalysed by 2-oxoglutarate dehydrogenase E1 component: GOY07_03830. Then: 3-Carboxy-1-hydroxypropyl-ThPP + Enzyme N6-(lipoyl)lysine <=> [Dihydrolipoyllysine-residue succinyltransferase] S-succinyldihydrolipoyllysine + Thiamin diphosphate (R03316, EC 1.2.4.2). Catalysed by 2-oxoglutarate dehydrogenase E1 component: GOY07_03830. Alternatively: 2-Oxoglutarate + Enzyme N6-(lipoyl)lysine <=> [Dihydrolipoyllysine-residue succinyltransferase] S-succinyldihydrolipoyllysine + CO2 (R01700, EC 1.2.4.2). Catalysed by 2-oxoglutarate dehydrogenase E1 component: GOY07_03830.
5. [Dihydrolipoyllysine-residue succinyltransferase] S-succinyldihydrolipoyllysine => Succinyl-CoA + Enzyme N6-(dihydrolipoyl)lysine. Succinyl-CoA + Enzyme N6-(dihydrolipoyl)lysine <=> CoA + [Dihydrolipoyllysine-residue succinyltransferase] S-succinyldihydrolipoyllysine (R02570, EC 2.3.1.61). Catalysed by 2-oxoglutarate dehydrogenase E2 component (dihydrolipoamide succinyltransferase): odhB (GOY07_01000).
6. Enzyme N6-(dihydrolipoyl)lysine => Enzyme N6-(lipoyl)lysine. Enzyme N6-(dihydrolipoyl)lysine + NAD+ <=> Enzyme N6-(lipoyl)lysine + NADH + H+ (R07618, EC 1.8.1.4). Catalysed by dihydrolipoyl dehydrogenase: lpdA (GOY07_00925), lpdA (GOY07_00935).
7. Succinyl-CoA <=> Succinate. ATP + Succinate + CoA <=> ADP + Orthophosphate + Succinyl-CoA (R00405, EC 6.2.1.5). Catalysed by succinyl-CoA synthetase alpha subunit: sucD (GOY07_00490); succinyl-CoA synthetase beta subunit: sucC (GOY07_00485).
8. Succinate <=> Fumarate. Quinone + Succinate <=> Hydroquinone + Fumarate (R02164, EC 1.3.5.1). Catalysed by succinate dehydrogenase flavoprotein subunit: GOY07_03315; succinate dehydrogenase iron-sulfur subunit: sdhB (GOY07_03790); succinate dehydrogenase cytochrome b subunit: sdhC (GOY07_01710); succinate dehydrogenase membrane anchor subunit: sdhD (GOY07_01715).
9. Fumarate <=> (S)-Malate. (S)-Malate <=> Fumarate + H2O (R01082, EC 4.2.1.2). Catalysed by fumarate hydratase, class II: fumC (GOY07_04080).
10. (S)-Malate <=> Oxaloacetate. (S)-Malate + NAD+ <=> Oxaloacetate + NADH + H+ (R00342, EC 1.1.1.37). Catalysed by malate dehydrogenase: mdh (GOY07_00100).

CAM (Crassulacean acid metabolism), light (module M00169, complete in this genome)
1. (S)-Malate <=> Pyruvate + CO2. (S)-Malate + NADP+ <=> Pyruvate + CO2 + NADPH + H+ (R00216, EC 1.1.1.40). Catalysed by malate dehydrogenase (oxaloacetate-decarboxylating)(NADP+): GOY07_01785.
2. Pyruvate => Phosphoenolpyruvate. ATP + Pyruvate + Orthophosphate <=> AMP + Phosphoenolpyruvate + Diphosphate (R00206, EC 2.7.9.1). Catalysed by pyruvate, orthophosphate dikinase: GOY07_02195.

Reductive pentose phosphate cycle (Calvin cycle) (module M00165, partly present)
1. CO2 + D-Ribulose 1,5-bisphosphate => 3-Phospho-D-glycerate. Reaction R00024. No gene is listed for this step.
2. 3-Phospho-D-glycerate <=> 3-Phospho-D-glyceroyl phosphate. ATP + 3-Phospho-D-glycerate <=> ADP + 3-Phospho-D-glyceroyl phosphate (R01512, EC 2.7.2.3). Catalysed by phosphoglycerate kinase: pgk (GOY07_01410).
3. 3-Phospho-D-glyceroyl phosphate <=> D-Glyceraldehyde 3-phosphate. D-Glyceraldehyde 3-phosphate + Orthophosphate + NAD+ <=> 3-Phospho-D-glyceroyl phosphate + NADH + H+ (R01061, EC 1.2.1.12). Catalysed by glyceraldehyde 3-phosphate dehydrogenase (phosphorylating): gap (GOY07_01935).
4. D-Glyceraldehyde 3-phosphate <=> Glycerone phosphate (R01015, EC 5.3.1.1). Catalysed by triosephosphate isomerase (TIM): GOY07_03750.
5. D-Glyceraldehyde 3-phosphate + Glycerone phosphate <=> D-Fructose 1,6-bisphosphate. D-Fructose 1,6-bisphosphate <=> Glycerone phosphate + D-Glyceraldehyde 3-phosphate (R01068, EC 4.1.2.13). Catalysed by fructose-bisphosphate aldolase, class I: GOY07_02530.
6. D-Fructose 1,6-bisphosphate => D-Fructose 6-phosphate. D-Fructose 1,6-bisphosphate + H2O <=> D-Fructose 6-phosphate + Orthophosphate (R00762, EC 3.1.3.11). Catalysed by fructose-1,6-bisphosphatase II: glpX (GOY07_01985).
7. D-Fructose 6-phosphate + D-Glyceraldehyde 3-phosphate <=> D-Erythrose 4-phosphate + D-Xylulose 5-phosphate (R01067, EC 2.2.1.1). Catalysed by transketolase: tkt (GOY07_01885).
8. D-Erythrose 4-phosphate + Glycerone phosphate => Sedoheptulose 1,7-bisphosphate. Sedoheptulose 1,7-bisphosphate <=> Glycerone phosphate + D-Erythrose 4-phosphate (R01829, EC 4.1.2.13). Catalysed by fructose-bisphosphate aldolase, class I: GOY07_02530.
9. From the product of step 7: D-Erythrose 4-phosphate + D-Fructose 6-phosphate <=> Sedoheptulose 7-phosphate + D-Glyceraldehyde 3-phosphate. Sedoheptulose 7-phosphate + D-Glyceraldehyde 3-phosphate <=> D-Erythrose 4-phosphate + D-Fructose 6-phosphate (R08575, EC 2.2.1.2). Catalysed by transaldolase: GOY07_01405.
10. From the product of step 8: Sedoheptulose 1,7-bisphosphate => Sedoheptulose 7-phosphate. Reaction R01845. No gene is listed for this step.
11. Sedoheptulose 7-phosphate + D-Glyceraldehyde 3-phosphate <=> D-Ribose 5-phosphate + D-Xylulose 5-phosphate (R01641, EC 2.2.1.1). Catalysed by transketolase: tkt.
12. D-Ribose 5-phosphate <=> D-Ribulose 5-phosphate. Reaction R01056. No gene is listed for this step.
13. From the product of step 11: D-Xylulose 5-phosphate <=> D-Ribulose 5-phosphate. D-Ribulose 5-phosphate <=> D-Xylulose 5-phosphate (R01529, EC 5.1.3.1). Catalysed by ribulose-phosphate 3-epimerase: GOY07_03745.
14. D-Ribulose 5-phosphate => D-Ribulose 1,5-bisphosphate. Reaction R01523. No gene is listed for this step.

Glycolysis (Embden-Meyerhof pathway), glucose => pyruvate (module M00001, partly present)
1. alpha-D-Glucose => alpha-D-Glucose 6-phosphate. Reaction R01786 or R02189 or R09085. No gene is listed for this step.
2. alpha-D-Glucose 6-phosphate <=> D-Fructose 6-phosphate. Reaction R13199. No gene is listed for this step.
3. D-Fructose 6-phosphate => D-Fructose 1,6-bisphosphate. Reaction R00756 or R05805. No gene is listed for this step.
4. D-Fructose 1,6-bisphosphate <=> Glycerone phosphate + D-Glyceraldehyde 3-phosphate. Reaction R01068 (GOY07_02530), as in step 5 of module M00165.
5. Glycerone phosphate <=> D-Glyceraldehyde 3-phosphate. Reaction R01015 (GOY07_03750), as in step 4 of module M00165.
6. D-Glyceraldehyde 3-phosphate <=> 3-Phospho-D-glyceroyl phosphate. Reaction R01061 (gap), as in step 3 of module M00165.
7. 3-Phospho-D-glyceroyl phosphate <=> 3-Phospho-D-glycerate. Reaction R01512 (pgk), as in step 2 of module M00165.
8. 3-Phospho-D-glycerate <=> 2-Phospho-D-glycerate. 2-Phospho-D-glycerate <=> 3-Phospho-D-glycerate (R01518, EC 5.4.2.12). Catalysed by 2,3-bisphosphoglycerate-independent phosphoglycerate mutase: GOY07_00685.
9. 2-Phospho-D-glycerate <=> Phosphoenolpyruvate. 2-Phospho-D-glycerate <=> Phosphoenolpyruvate + H2O (R00658, EC 4.2.1.11). Catalysed by enolase 1/2/3: GOY07_02975.
10. Phosphoenolpyruvate => Pyruvate. Reaction R00200. No gene is listed for this step.

Further reactions
Propanoyl-CoA => (S)-Methylmalonyl-CoA. ATP + Propanoyl-CoA + HCO3- <=> ADP + Orthophosphate + (S)-Methylmalonyl-CoA (R01859, EC 6.4.1.3). Catalysed by propionyl-CoA carboxylase alpha subunit: GOY07_03280; propionyl-CoA carboxylase beta subunit: GOY07_00750.
Glycine => L-Serine. 5,10-Methylenetetrahydrofolate + Glycine + H2O <=> Tetrahydrofolate + L-Serine (R00945, EC 2.1.2.1). Catalysed by glycine hydroxymethyltransferase: GOY07_03930.
Glycine => Ammonia. Glycine + Tetrahydrofolate + NAD+ <=> 5,10-Methylenetetrahydrofolate + Ammonia + CO2 + NADH + H+ (R01221, EC 1.4.1.27). Catalysed by dihydrolipoyl dehydrogenase: lpdA.
10-Formyltetrahydrofolate => 5,10-Methenyltetrahydrofolate. 5,10-Methenyltetrahydrofolate + H2O <=> 10-Formyltetrahydrofolate + H+ (R01655, EC 3.5.4.9). Catalysed by methylenetetrahydrofolate dehydrogenase (NADP+) / methenyltetrahydrofolate cyclohydrolase: folD (GOY07_00425).
5,10-Methenyltetrahydrofolate => 5,10-Methylenetetrahydrofolate. 5,10-Methylenetetrahydrofolate + NADP+ <=> 5,10-Methenyltetrahydrofolate + NADPH (R01220, EC 1.5.1.5). Catalysed by methylenetetrahydrofolate dehydrogenase (NADP+) / methenyltetrahydrofolate cyclohydrolase: folD.
Dihydrolipoylprotein => Lipoylprotein. Dihydrolipoylprotein + NAD+ <=> Lipoylprotein + NADH + H+ (R03815, EC 1.8.1.4). Catalysed by dihydrolipoyl dehydrogenase: lpdA.
D-Ribose 5-phosphate <=> 5-Phospho-alpha-D-ribose 1-diphosphate. ATP + D-Ribose 5-phosphate <=> AMP + 5-Phospho-alpha-D-ribose 1-diphosphate (R01049, EC 2.7.6.1). Catalysed by ribose-phosphate pyrophosphokinase: prs (GOY07_00610).
(Z)-But-2-ene-1,2,3-tricarboxylate <=> (2S,3R)-3-Hydroxybutane-1,2,3-tricarboxylate. (2S,3R)-3-Hydroxybutane-1,2,3-tricarboxylate <=> (Z)-But-2-ene-1,2,3-tricarboxylate + H2O (R04425, EC 4.2.1.99). Catalysed by aconitate hydratase A / 2-methylisocitrate dehydratase: acnA.
Pyruvate => Acetyl-CoA. Pyruvate + CoA + NAD+ <=> Acetyl-CoA + CO2 + NADH + H+ (R00209, EC 1.2.1.104). Catalysed by pyruvate dehydrogenase E1 component subunit alpha: pdhA (GOY07_02205); pyruvate dehydrogenase E1 component subunit beta: GOY07_01745; dihydrolipoyl dehydrogenase: lpdA; pyruvate dehydrogenase E2 component (dihydrolipoyllysine-residue acetyltransferase): GOY07_03510.
2-Oxoglutarate => Succinyl-CoA. 2-Oxoglutarate + CoA + NAD+ <=> Succinyl-CoA + CO2 + NADH + H+ (R08549, EC 1.2.1.105). Catalysed by 2-oxoglutarate dehydrogenase E1 component: GOY07_03830; dihydrolipoyl dehydrogenase: lpdA; 2-oxoglutarate dehydrogenase E2 component (dihydrolipoamide succinyltransferase): odhB.

Modules complete in this genome
Citrate cycle, first carbon oxidation, oxaloacetate => 2-oxoglutarate (M00010)
Citrate cycle, second carbon oxidation, 2-oxoglutarate => oxaloacetate (M00011)
PRPP biosynthesis, ribose-5P => PRPP (M00005)
Citrate cycle (TCA cycle, Krebs cycle) (M00009)
Pyruvate oxidation, pyruvate => acetyl-CoA (M00307)
CAM (Crassulacean acid metabolism), light (M00169)
